One subsystem of KBase model GCF_000299355.1, a genome-scale metabolic model of Gottschalkia acidurici 9a: 5 reactions and 5 genes.
The model file names no subsystems; reactions are grouped by the subsystem or pathway that their identifiers have in BiGG, VMH, KEGG or MetaCyc, so a group may be only a fragment of its pathway.

1. (S)-Malate:NADP+ oxidoreductase(oxaloacetate-decarboxylating), EC 1.1.1.40
   NADP + L-Malate => NADPH + CO2 + Pyruvate  (cytosol)
   Genes: CURI_RS00525

2. ATP:pyruvate,water phosphotransferase, EC 2.7.9.2
   H2O + ATP + Pyruvate => Phosphate + AMP + Phosphoenolpyruvate + 3 H+  (cytosol)
   Genes: CURI_RS03510

3. phosphate:oxaloacetate carboxy-lyase (adding phosphate;phosphoenolpyruvate-forming), EC 4.1.1.31
   H2O + CO2 + Phosphoenolpyruvate => Phosphate + Oxaloacetate + H+  (cytosol)

4. (R)-S-Lactoylglutathione hydrolase, EC 3.1.2.6
   H2O + (R)-S-Lactoylglutathione => GSH + H+ + D-Lactate  (cytosol)
   Genes: CURI_RS08675

5. (R)-S-Lactoylglutathione methylglyoxal-lyase (isomerizing), EC 4.4.1.5
   (R)-S-Lactoylglutathione <=> GSH + 2-Oxopropanal  (cytosol)
   Genes: CURI_RS02450 and CURI_RS05620

Subsystem: Pyruvate metabolism